Dioxin degradation in Mycobacterium bovis (strain ATCC BAA-935 / AF2122/97)
Subsystem of Path2Models BMID000000140777, a genome-scale metabolic model of Mycobacterium bovis (strain ATCC BAA-935 / AF2122/97). It holds 3 reactions and 4 genes.
The model assigns no subsystems; reactions are grouped by the KEGG pathway of their KEGG reaction, so a group may be only a fragment of its pathway. Arrows are two-way because the pipeline did not curate directions.

reaction | equation | compartment | EC | gene rule | PMID
R02601 | H2O + 2-Hydroxy-2,4-pentadienoate <=> 4-hydroxy-2-oxopentanoate | intracellular | 4.2.1.-, 4.2.1.80 | Mb3566c | -
4-hydroxy-2-oxopentanoate pyruvate-lyase (acetaldehyde-forming) | pyruvate + acetaldehyde <=> 4-hydroxy-2-oxopentanoate | intracellular | 4.1.3.39 | Mb3498c or Mb3564c | -
acetaldehyde:NAD+ oxidoreductase (CoA-acetylating) | H(+) + NADH(2-) + acetyl-CoA(4-) <=> CoA + acetaldehyde + NAD(+) | intracellular | 1.2.1.10 | Mb3565c | -

Genes: Mb3498c, Mb3564c, Mb3566c, Mb3565c